SRR9206149.asm1 (Gibbons-Lab/2021_microbiome_course_data): Pentose and glucuronate interconversions
Organism: an organism or community that the file does not name
3 reactions and 3 genes.
The model file names no subsystems; reactions are grouped by the subsystem or pathway that their identifiers have in BiGG, VMH, KEGG or MetaCyc, so a group may be only a fragment of its pathway.

1. Alpha-N-arabinofuranosidase
   Alpha-L-Arabinan (3 subunits) + 2 H2O -> 3 L-Arabinose  (extracellular space)
   Genes: k141_38_65

2. Arabinose reductase, EC 1.1.1.2, 1.1.1.21
   L-Arabinose + H+ + NADPH -> L Arabinitol + NADP+  (cytosol)
   Genes: k141_49_128

3. D-ribulokinase (D-ribulose), EC 2.7.1.16, 2.7.1.47
   ATP + D-Ribulose -> ADP + H+ + D-Ribulose 5-phosphate  (cytosol)
   Genes: k141_48_26